A KEGG organism pathway
Organism: Listeria monocytogenes HCC23 (serotype 4a) (Prokaryotes > Bacteria > Bacilli > Listeria)
The steps and any description are KEGG's general ones. This genome's genes are matched to them by orthology.

## Reactions
Benzoyl phosphate => Benzoate. Benzoyl phosphate + H2O <=> Benzoate + Orthophosphate (R01421, EC 3.6.1.7). Catalysed by acylphosphatase: LMHCC_1189.
Benzamide => Benzoate. Benzamide + H2O <=> Benzoate + Ammonia (R05590, EC 3.5.1.4). Catalysed by amidase: LMHCC_2931.

This pathway is Aminobenzoate degradation - Listeria monocytogenes HCC23 (serotype 4a).
KEGG pathway lmh00627
Class: Metabolism > Xenobiotics biodegradation and metabolism
